Cofactor and Prosthetic Group Metabolism in an organism or community that the file does not name
Subsystem of SRR9219873.asm1 (Gibbons-Lab/2021_microbiome_course_data), a genome-scale metabolic model of an organism or community that the file does not name. It holds 22 reactions and 28 genes.
The model file names no subsystems; reactions are grouped by the subsystem or pathway that their identifiers have in BiGG, VMH, KEGG or MetaCyc, so a group may be only a fragment of its pathway.

reaction | equation | compartment | EC | gene rule | PMID
AKP1_2: Alkaline phosphatase (Dihydroneopterin) | 2-Amino-4-hydroxy-6-(erythro-1,2,3-trihydroxypropyl)dihydropteridine triphosphate + 3 H2O => Dihydroneopterin + 2 H+ + 3 Phosphate | cytosol | - | k141_134_113 | -
GTPCII_1: GTP cyclohydrolase II | GTP + 3 H2O => 2 5 Diamino 6 hydroxy 4 5 phosphoribosylamino pyrimidine + Formate + 2 H+ + Diphosphate | cytosol | - | k141_46_79 | -
GTPDPK_1: ATP:GTP 3'-diphosphotransferase | ATP + GTP => AMP + Guanosine 3'-diphosphate 5'-triphosphate + H+ | cytosol | 2.7.6.5 | k141_43_26 | -
HMPK1_1: Hydroxymethylpyrimidine kinase (ATP) | 4-Amino-5-hydroxymethyl-2-methylpyrimidine + ATP => 4-Amino-2-methyl-5-phosphomethylpyrimidine + ADP + H+ | cytosol | - | k141_70_24 | -
HPPK2_1: 6-hydroxymethyl-dihydropterin pyrophosphokinase | 6-hydroxymethyl dihydropterin + ATP => 6-hydroxymethyl-dihydropterin pyrophosphate + AMP + H+ | cytosol | - | k141_101_314 | -
LIPATPT_2: Lipoate-ATP adenylate transferase | ATP + H+ + Lipoate => Lipoyl-AMP + Diphosphate | cytosol | - | k141_101_157 | -
NMNHYD_1: Nicotinamide ribonucleotide phosphohydrolase | H2O + NMN => Phosphate + N Ribosylnicotinamide | cytosol | - | k141_73_75 | -
PNP_1: Purine-nucleoside phosphorylase | Phosphate + N Ribosylnicotinamide <=> Nicotinamide + Alpha-D-Ribose 1-phosphate + H+ | cytosol | - | k141_101_155 | -
NP1_1: Nucleotide phosphatase | Nicotinate D-ribonucleoside + Phosphate <=> Nicotinate + Alpha-D-Ribose 1-phosphate + H+ | cytosol | - | k141_101_155 | -
PANTS_1: Pantothenate synthase | Beta-Alanine + ATP + (R)-Pantoate => AMP + (R)-Pantothenate + Diphosphate + H+ | cytosol | - | k141_101_306 | -
PPNCL2_1: Phosphopantothenate-cysteine ligase | D-4'-Phosphopantothenate + CTP + L-Cysteine => N-((R)-4-Phosphopantothenoyl)-L-cysteine + CMP + Diphosphate + H+ | cytosol | - | k141_43_57 | -
PYDXK_1: Pyridoxal kinase | ATP + Pyridoxal => ADP + Pyridoxal 5'-phosphate + H+ | cytosol | - | k141_70_24 | -
RBFSa_1: Riboflavin synthase | 4-(1-D-Ribitylamino)-5-aminouracil + 3,4-dihydroxy-2-butanone 4-phosphate => 6,7-Dimethyl-8-(1-D-ribityl)lumazine + 2 H2O + Phosphate | cytosol | - | k141_134_81 | -
SMIA1: Staphyloferrin A Mediated Iron Acquisition | Fe2+ + Staphyloferrin A <=> Iron bound extracellular staphyloferrin A | extracellular space | - | k141_23_7 and k141_23_9 and k141_46_97 | -
SMIB1: Staphyloferrin B Mediated Iron Acquisition | Fe2+ + Staphyloferrin B <=> Iron bound extracellular staphyloferrin B | extracellular space | - | k141_23_7 and k141_23_9 and k141_46_97 | -
SPODM_1: Superoxide dismutase | 2 Superoxide anion + 2 H+ => Hydrogen peroxide + O2 | cytosol | - | k141_73_39 | -
THIORDXi: Hydrogen peroxide reductase (thioredoxin) | Hydrogen peroxide + Reduced thioredoxin => 2 H2O + Oxidized thioredoxin | cytosol | 1.11.1.15, 1.11.1.16 | k141_121_17 or k141_23_26 or k141_41_259 or (k141_116_214 and k141_121_17) or (k141_116_214 and k141_124_48) or (k141_116_214 and k141_127_6) or (k141_121_17 and k141_23_26) or (k141_121_17 and k141_23_26 and k141_23_27) or (k141_127_6 and k141_23_26 and k141_23_27) | -
THZPSN_1: Thiazole phosphate synthesis | ATP + L-Cysteine + 1-deoxy-D-xylulose 5-phosphate + L-Tyrosine => 4-Hydroxy-benzyl alcohol + 4-Methyl-5-(2-phosphoethyl)-thiazole + L-Alanine + AMP + CO2 + H2O + Diphosphate + H+ | cytosol | - | k141_116_268 | -
UPP3MT_3: Uroporphyrinogen methyltransferase | 2 S-Adenosyl-L-methionine + Uroporphyrinogen III => 2 S-Adenosyl-L-homocysteine + Dihydrosirohydrochlorin + H+ | cytosol | - | k141_24_165 | -
GCCa_1: Glycine-cleavage complex | GcvH N6-(lipoyl)lysine + Glycine + H+ => CO2 + S-Aminomethyldihydrolipoylprotein (gcvH) | cytosol | - | k141_46_252 and k141_46_253 | -
GCCb_1: Glycine cleavage complex | S-Aminomethyldihydrolipoylprotein (gcvH) + 5,6,7,8-Tetrahydrofolate => Dihydrolipolprotein (gcvH) + 5,10-Methylenetetrahydrofolate + Ammonium | cytosol | - | k141_46_251 and k141_46_252 | -
GCCc_1: Glycine-cleavage complex | Dihydrolipolprotein (gcvH) + Nicotinamide adenine dinucleotide <=> GcvH N6-(lipoyl)lysine + H+ + Nicotinamide adenine dinucleotide - reduced | cytosol | - | k141_101_288 and k141_46_252 | -

Genes: k141_134_113, k141_46_252, k141_46_253, k141_46_251, k141_101_288, k141_46_79, k141_43_26, k141_70_24, k141_101_314, k141_101_157, k141_73_75, k141_101_155, k141_101_306, k141_43_57, k141_134_81, k141_23_7, k141_23_9, k141_46_97, k141_73_39, k141_121_17, k141_23_26, k141_41_259, k141_116_214, k141_124_48, k141_127_6, k141_23_27, k141_116_268, k141_24_165